AGORA2 Helicobacter pylori GAM260ASi: Fatty acid synthesis
Organism: Helicobacter pylori GAM260ASi
99 reactions and 6 genes.
Reactions are grouped by the subsystem they have in other AGORA2 strains.

- 2-methylpropionyl-ACP,isobutyryl-ACP + H+ + Malonyl-[acyl-carrier protein] → 4-methyl-3-oxo-pentanoyl-ACP + acyl carrier protein + CO2 in the cytoplasm. 2-methylpropionyl-ACPmalonyl-[acyl-carrier-protein] C-acyltransferase (decarboxylating) (EC 2.3.1.41), encoded by HMPREF1416_RS09800 and HMPREF1416_RS04570.
- 4-methyl-3-oxo-pentanoyl-ACP + H+ + NADPH ⇌ 4-methyl-3-hydroxy-pentanoyl-ACP + NADP+ in the cytoplasm. 4-methyl-3-oxo-pentanoyl-ACPNADP+ oxidoreductase (EC 1.1.1.100), encoded by HMPREF1416_RS05490 or HMPREF1416_RS04580.
- 3-methylbutanoyl-ACP,isovaleryl-ACP + H+ + Malonyl-[acyl-carrier protein] → 5-methyl-3-oxo-hexanoyl-ACP + acyl carrier protein + CO2 in the cytoplasm. 3-methylbutanoyl-ACPmalonyl-[acyl-carrier-protein] C-acyltransferase (decarboxylating) (EC 2.3.1.41), encoded by HMPREF1416_RS09800 and HMPREF1416_RS04570.
- 5-methyl-3-oxo-hexanoyl-ACP + H+ + NADPH ⇌ 5-methyl-3-hydroxy-hexanoyl-ACP + NADP+ in the cytoplasm. 5-methyl-3-oxo-hexanoyl-ACPNADP+ oxidoreductase (EC 1.1.1.100), encoded by HMPREF1416_RS05490 or HMPREF1416_RS04580.
- 5-methyl-3-hydroxy-hexanoyl-ACP → 5-methyl-trans-hex-2-enoyl-ACP + H2O in the cytoplasm. 5-methyl-3-hydroxy-hexanoyl-ACP hydro-lyase (EC 4.2.1.59), no gene assigned.
- 5-methyl-trans-hex-2-enoyl-ACP + H+ + NADH → 5-methyl-hexanoyl-ACP + NAD+ in the cytoplasm. 5-methyl-trans-hex-2-enoyl-ACPNAD+ oxidoreductase (A-specific) (EC 1.3.1.9), encoded by HMPREF1416_RS09765.
- 5-methyl-hexanoyl-ACP + H+ + Malonyl-[acyl-carrier protein] → 7-methyl-3-oxo-octanoyl-ACP + acyl carrier protein + CO2 in the cytoplasm. 5-methyl-hexanoyl-ACPmalonyl-[acyl-carrier-protein] C-acyltransferase (decarboxylating) (EC 2.3.1.41), encoded by HMPREF1416_RS04570 and HMPREF1416_RS09800.
- 7-methyl-3-oxo-octanoyl-ACP + H+ + NADPH ⇌ 7-methyl-3-hydroxy-octanoyl-ACP + NADP+ in the cytoplasm. 7-methyl-3-oxo-octanoyl-ACPNADP+ oxidoreductase (EC 1.1.1.100), encoded by HMPREF1416_RS05490 or HMPREF1416_RS04580.
- 7-methyl-3-hydroxy-octanoyl-ACP → 7-methyl-trans-oct-2-enoyl-ACP + H2O in the cytoplasm. 7-methyl-3-hydroxy-octanoyl-ACP hydro-lyase (EC 4.2.1.59), no gene assigned.
- 7-methyl-trans-oct-2-enoyl-ACP + H+ + NADH → 7-methyl-octanoyl-ACP + NAD+ in the cytoplasm. 7-methyl-trans-oct-2-enoyl-ACPNAD+ oxidoreductase (A-specific) (EC 1.3.1.9), encoded by HMPREF1416_RS09765.
- 7-methyl-octanoyl-ACP + H+ + Malonyl-[acyl-carrier protein] → 9-methyl-3-oxo-decanoyl-ACP + acyl carrier protein + CO2 in the cytoplasm. 7-methyl-octanoyl-ACPmalonyl-[acyl-carrier-protein] C-acyltransferase (decarboxylating) (EC 2.3.1.41), encoded by HMPREF1416_RS09800 and HMPREF1416_RS04570.
- 9-methyl-3-oxo-decanoyl-ACP + H+ + NADPH ⇌ 9-methyl-3-hydroxy-decanoyl-ACP + NADP+ in the cytoplasm. 9-methyl-3-oxo-decanoyl-ACPNADP+ oxidoreductase (EC 1.1.1.100), encoded by HMPREF1416_RS04580 or HMPREF1416_RS05490.
- 9-methyl-3-hydroxy-decanoyl-ACP → 9-methyl-trans-dec-2-enoyl-ACP + H2O in the cytoplasm. 9-methyl-3-hydroxy-decanoyl-ACP hydro-lyase (EC 4.2.1.59), no gene assigned.
- 9-methyl-trans-dec-2-enoyl-ACP + H+ + NADH → 9-methyl-decanoyl-ACP + NAD+ in the cytoplasm. 9-methyl-trans-dec-2-enoyl-ACPNAD+ oxidoreductase (A-specific) (EC 1.3.1.9), encoded by HMPREF1416_RS09765.
- 9-methyl-decanoyl-ACP + H+ + Malonyl-[acyl-carrier protein] → 11-methyl-3-oxo-dodecanoyl-ACP + acyl carrier protein + CO2 in the cytoplasm. 9-methyl-decanoyl-ACPmalonyl-[acyl-carrier-protein] C-acyltransferase (decarboxylating) (EC 2.3.1.41), encoded by HMPREF1416_RS09800 and HMPREF1416_RS04570.
- 11-methyl-3-oxo-dodecanoyl-ACP + H+ + NADPH ⇌ 11-methyl-3-hydroxy-dodecanoyl-ACP + NADP+ in the cytoplasm. 11-methyl-3-oxo-dodecanoyl-ACPNADP+ oxidoreductase (EC 1.1.1.100), encoded by HMPREF1416_RS04580 or HMPREF1416_RS05490.
- 11-methyl-3-hydroxy-dodecanoyl-ACP → 11-methyl-trans-dodec-2-enoyl-ACP + H2O in the cytoplasm. 11-methyl-3-hydroxy-dodecanoyl-ACP hydro-lyase (EC 4.2.1.59), no gene assigned.
- 11-methyl-trans-dodec-2-enoyl-ACP + H+ + NADH → 11-methyl-dodecanoyl-ACP + NAD+ in the cytoplasm. 11-methyl-trans-dodec-2-enoyl-ACPNAD+ oxidoreductase (A-specific) (EC 1.3.1.9), encoded by HMPREF1416_RS09765.
- 11-methyl-dodecanoyl-ACP + H+ + Malonyl-[acyl-carrier protein] → 13-methyl-3-oxo-tetra-decanoyl-ACP + acyl carrier protein + CO2 in the cytoplasm. 11-methyl-dodecanoyl-ACPmalonyl-[acyl-carrier-protein] C-acyltransferase (decarboxylating) (EC 2.3.1.41), encoded by HMPREF1416_RS09800 and HMPREF1416_RS04570.
- 13-methyl-3-oxo-tetra-decanoyl-ACP + H+ + NADPH ⇌ 13-methyl-3-hydroxy-tetra-decanoyl-ACP + NADP+ in the cytoplasm. 13-methyl-3-oxo-tetra-decanoyl-ACPNADP+ oxidoreductase (EC 1.1.1.100), encoded by HMPREF1416_RS04580 or HMPREF1416_RS05490.
- 13-methyl-3-hydroxy-tetra-decanoyl-ACP → 13-methyl-trans-tetra-dec-2-enoyl-ACP + H2O in the cytoplasm. 13-methyl-3-hydroxy-tetra-decanoyl-ACP hydro-lyase (EC 4.2.1.59), no gene assigned.
- 13-methyl-trans-tetra-dec-2-enoyl-ACP + H+ + NADH → 13-methyl-tetra-decanoyl-ACP + NAD+ in the cytoplasm. 13-methyl-trans-tetra-dec-2-enoyl-ACPNAD+ oxidoreductase (A-specific) (EC 1.3.1.9), encoded by HMPREF1416_RS09765.
- 13-methyl-tetra-decanoyl-ACP + H+ + Malonyl-[acyl-carrier protein] → 15-methyl-3-oxo-hexa-decanoyl-ACP + acyl carrier protein + CO2 in the cytoplasm. 13-methyl-tetra-decanoyl-ACPmalonyl-[acyl-carrier-protein] C-acyltransferase (decarboxylating) (EC 2.3.1.41), encoded by HMPREF1416_RS04570 and HMPREF1416_RS09800.
- 15-methyl-3-oxo-hexa-decanoyl-ACP + H+ + NADPH ⇌ 15-methyl-3-hydroxy-hexa-decanoyl-ACP + NADP+ in the cytoplasm. 15-methyl-3-oxo-hexa-decanoyl-ACPNADP+ oxidoreductase (EC 1.1.1.100), encoded by HMPREF1416_RS04580 or HMPREF1416_RS05490.
- 15-methyl-3-hydroxy-hexa-decanoyl-ACP → 15-methyl-trans-hexa-dec-2-enoyl-ACP + H2O in the cytoplasm. 15-methyl-3-hydroxy-hexa-decanoyl-ACP hydro-lyase (EC 4.2.1.59), no gene assigned.
- 15-methyl-trans-hexa-dec-2-enoyl-ACP + H+ + NADH → 15-methyl-hexa-decanoyl-ACP + NAD+ in the cytoplasm. 15-methyl-trans-hexa-dec-2-enoyl-ACPNAD+ oxidoreductase (A-specific) (EC 1.3.1.9), encoded by HMPREF1416_RS09765.
- 2-methylbutanoyl-ACP,2-methylbutyryl-ACP + H+ + Malonyl-[acyl-carrier protein] → 4-methyl-3-oxo-hexanoyl-ACP + acyl carrier protein + CO2 in the cytoplasm. 4-methyl-3-oxo-hexanoyl-ACPmalonyl-[acyl-carrier-protein] C-acyltransferase (decarboxylating) (EC 2.3.1.41), encoded by HMPREF1416_RS04570 and HMPREF1416_RS09800.
- 4-methyl-3-oxo-hexanoyl-ACP + H+ + NADPH ⇌ 4-methyl-3-hydroxy-hexanoyl-ACP + NADP+ in the cytoplasm. 4-methyl-3-oxo-hexanoyl-ACPNADP+ oxidoreductase (EC 1.1.1.100), encoded by HMPREF1416_RS04580 or HMPREF1416_RS05490.
- 4-methyl-3-hydroxy-hexanoyl-ACP → 4-methyl-trans-hex-2-enoyl-ACP + H2O in the cytoplasm. 4-methyl-3-hydroxy-hexanoyl-ACP hydro-lyase (EC 4.2.1.59), no gene assigned.
- 4-methyl-trans-hex-2-enoyl-ACP + H+ + NADH → 4-methyl-hexanoyl-ACP + NAD+ in the cytoplasm. 4-methyl-trans-hex-2-enoyl-ACPNAD+ oxidoreductase (A-specific) (EC 1.3.1.9), encoded by HMPREF1416_RS09765.
- 4-methyl-hexanoyl-ACP + H+ + Malonyl-[acyl-carrier protein] → 6-methyl-3-oxo-octanoyl-ACP + acyl carrier protein + CO2 in the cytoplasm. 4-methyl-hexanoyl-ACPmalonyl-[acyl-carrier-protein] C-acyltransferase (decarboxylating) (EC 2.3.1.41), encoded by HMPREF1416_RS04570 and HMPREF1416_RS09800.
- 6-methyl-3-oxo-octanoyl-ACP + H+ + NADPH ⇌ 6-methyl-3-hydroxy-octanoyl-ACP + NADP+ in the cytoplasm. 6-methyl-3-oxo-octanoyl-ACPNADP+ oxidoreductase (EC 1.1.1.100), encoded by HMPREF1416_RS05490 or HMPREF1416_RS04580.
- 6-methyl-3-hydroxy-octanoyl-ACP → 6-methyl-trans-oct-2-enoyl-ACP + H2O in the cytoplasm. 6-methyl-3-hydroxy-octanoyl-ACP hydro-lyase (EC 4.2.1.59), no gene assigned.
- 6-methyl-trans-oct-2-enoyl-ACP + H+ + NADH → 6-methyl-octanoyl-ACP + NAD+ in the cytoplasm. 6-methyl-trans-oct-2-enoyl-ACPNAD+ oxidoreductase (A-specific) (EC 1.3.1.9), encoded by HMPREF1416_RS09765.
- 6-methyl-octanoyl-ACP + H+ + Malonyl-[acyl-carrier protein] → 8-methyl-3-oxo-decanoyl-ACP + acyl carrier protein + CO2 in the cytoplasm. 6-methyl-octanoyl-ACPmalonyl-[acyl-carrier-protein] C-acyltransferase (decarboxylating) (EC 2.3.1.41), encoded by HMPREF1416_RS09800 and HMPREF1416_RS04570.
- 8-methyl-3-oxo-decanoyl-ACP + H+ + NADPH ⇌ 8-methyl-3-hydroxy-decanoyl-ACP + NADP+ in the cytoplasm. 8-methyl-3-oxo-decanoyl-ACPNADP+ oxidoreductase (EC 1.1.1.100), encoded by HMPREF1416_RS05490 or HMPREF1416_RS04580.
- 8-methyl-3-hydroxy-decanoyl-ACP → 8-methyl-trans-dec-2-enoyl-ACP + H2O in the cytoplasm. 8-methyl-3-hydroxy-decanoyl-ACP hydro-lyase (EC 4.2.1.59), no gene assigned.
- 8-methyl-trans-dec-2-enoyl-ACP + H+ + NADH → 8-methyl-decanoyl-ACP + NAD+ in the cytoplasm. 8-methyl-trans-dec-2-enoyl-ACPNAD+ oxidoreductase (A-specific) (EC 1.3.1.9), encoded by HMPREF1416_RS09765.
- 8-methyl-decanoyl-ACP + H+ + Malonyl-[acyl-carrier protein] → 10-methyl-3-oxo-dodecanoyl-ACP + acyl carrier protein + CO2 in the cytoplasm. 8-methyl-decanoyl-ACPmalonyl-[acyl-carrier-protein] C-acyltransferase (decarboxylating) (EC 2.3.1.41), encoded by HMPREF1416_RS09800 and HMPREF1416_RS04570.
- 10-methyl-3-oxo-dodecanoyl-ACP + H+ + NADPH ⇌ 10-methyl-3-hydroxy-dodecanoyl-ACP + NADP+ in the cytoplasm. 10-methyl-3-oxo-dodecanoyl-ACPNADP+ oxidoreductase (EC 1.1.1.100), encoded by HMPREF1416_RS04580 or HMPREF1416_RS05490.
- 10-methyl-3-hydroxy-dodecanoyl-ACP → 10-methyl-trans-dodec-2-enoyl-ACP + H2O in the cytoplasm. 10-methyl-3-hydroxy-dodecanoyl-ACP hydro-lyase (EC 4.2.1.59), no gene assigned.
- 10-methyl-trans-dodec-2-enoyl-ACP + H+ + NADH → 10-methyl-dodecanoyl-ACP + NAD+ in the cytoplasm. 10-methyl-trans-dodec-2-enoyl-ACPNAD+ oxidoreductase (A-specific) (EC 1.3.1.9), encoded by HMPREF1416_RS09765.
- 10-methyl-dodecanoyl-ACP + H+ + Malonyl-[acyl-carrier protein] → 12-methyl-3-oxo-tetra-decanoyl-ACP + acyl carrier protein + CO2 in the cytoplasm. 10-methyl-dodecanoyl-ACPmalonyl-[acyl-carrier-protein] C-acyltransferase (decarboxylating) (EC 2.3.1.41), encoded by HMPREF1416_RS04570 and HMPREF1416_RS09800.
- 12-methyl-3-oxo-tetra-decanoyl-ACP + H+ + NADPH ⇌ 12-methyl-3-hydroxy-tetra-decanoyl-ACP + NADP+ in the cytoplasm. 12-methyl-3-oxo-tetra-decanoyl-ACPNADP+ oxidoreductase (EC 1.1.1.100), encoded by HMPREF1416_RS04580 or HMPREF1416_RS05490.
- 12-methyl-3-hydroxy-tetra-decanoyl-ACP → 12-methyl-trans-tetra-dec-2-enoyl-ACP + H2O in the cytoplasm. 12-methyl-3-hydroxy-tetra-decanoyl-ACP hydro-lyase (EC 4.2.1.59), no gene assigned.
- 12-methyl-trans-tetra-dec-2-enoyl-ACP + H+ + NADH → 12-methyl-tetra-decanoyl-ACP + NAD+ in the cytoplasm. 12-methyl-trans-tetra-dec-2-enoyl-ACPNAD+ oxidoreductase (A-specific) (EC 1.3.1.9), encoded by HMPREF1416_RS09765.
- 12-methyl-tetra-decanoyl-ACP + H+ + Malonyl-[acyl-carrier protein] → 14-methyl-3-oxo-hexa-decanoyl-ACP + acyl carrier protein + CO2 in the cytoplasm. 12-methyl-tetra-decanoyl-ACPmalonyl-[acyl-carrier-protein] C-acyltransferase (decarboxylating) (EC 2.3.1.41), encoded by HMPREF1416_RS09800 and HMPREF1416_RS04570.
- 14-methyl-3-oxo-hexa-decanoyl-ACP + H+ + NADPH ⇌ 14-methyl-3-hydroxy-hexa-decanoyl-ACP + NADP+ in the cytoplasm. 14-methyl-3-oxo-hexa-decanoyl-ACPNADP+ oxidoreductase (EC 1.1.1.100), encoded by HMPREF1416_RS05490 or HMPREF1416_RS04580.
- 14-methyl-3-hydroxy-hexa-decanoyl-ACP → 14-methyl-trans-hexa-dec-2-enoyl-ACP + H2O in the cytoplasm. 14-methyl-3-hydroxy-hexa-decanoyl-ACP hydro-lyase (EC 4.2.1.59), no gene assigned.
- 14-methyl-trans-hexa-dec-2-enoyl-ACP + H+ + NADH → 14-methyl-hexa-decanoyl-ACP + NAD+ in the cytoplasm. 14-methyl-trans-hexa-dec-2-enoyl-ACPNAD+ oxidoreductase (A-specific) (EC 1.3.1.9), encoded by HMPREF1416_RS09765.
- 10-methyl-trans-undec-2-enoyl-ACP + H+ + NADH → 10-methyl-undecanoyl-ACP + NAD+ in the cytoplasm. 10-methyl-trans-undec-2-enoyl-ACPNAD+ oxidoreductase (A-specific) (EC 1.3.1.9), encoded by HMPREF1416_RS09765.
- 10-methyl-undecanoyl-ACP + H+ + Malonyl-[acyl-carrier protein] → 12-methyl-3-oxo-tridecanoyl-ACP + acyl carrier protein + CO2 in the cytoplasm. 10-methyl-undecanoyl-ACPmalonyl-[acyl-carrier-protein] C-acyltransferase (decarboxylating) (EC 2.3.1.41), encoded by HMPREF1416_RS09800 and HMPREF1416_RS04570.
- 12-methyl-3-oxo-tridecanoyl-ACP + H+ + NADPH ⇌ 12-methyl-3-hydroxy-tridecanoyl-ACP + NADP+ in the cytoplasm. 12-methyl-3-oxo-tridecanoyl-ACPNADP+ oxidoreductase (EC 1.1.1.100), encoded by HMPREF1416_RS04580 or HMPREF1416_RS05490.
- 12-methyl-trans-tridec-2-enoyl-ACP + H+ + NADH → 12-methyl-tridecanoyl-ACP + NAD+ in the cytoplasm. 12-methyl-trans-tridec-2-enoyl-ACPNAD+ oxidoreductase (A-specific) (EC 1.3.1.9), encoded by HMPREF1416_RS09765.
- 12-methyl-tridecanoyl-ACP + H+ + Malonyl-[acyl-carrier protein] → 14-methyl-3-oxo-pentadecanoyl-ACP + acyl carrier protein + CO2 in the cytoplasm. 12-methyl-tridecanoyl-ACPmalonyl-[acyl-carrier-protein] C-acyltransferase (decarboxylating) (EC 2.3.1.41), encoded by HMPREF1416_RS09800 and HMPREF1416_RS04570.
- 14-methyl-3-oxo-pentadecanoyl-ACP + H+ + NADPH ⇌ 14-methyl-3-hydroxy-pentadecanoyl-ACP + NADP+ in the cytoplasm. 14-methyl-3-oxo-pentadecanoyl-ACPNADP+ oxidoreductase (EC 1.1.1.100), encoded by HMPREF1416_RS04580 or HMPREF1416_RS05490.
- 14-methyl-trans-pentadec-2-enoyl-ACP + H+ + NADH → 14-methyl-pentadecanoyl-ACP + NAD+ in the cytoplasm. 14-methyl-trans-pentadec-2-enoyl-ACPNAD+ oxidoreductase (A-specific) (EC 1.3.1.9), encoded by HMPREF1416_RS09765.
- 4-methyl-trans-pent-2-enoyl-ACP + H+ + NADH → 4-methyl-pentanoyl-ACP + NAD+ in the cytoplasm. 4-methyl-trans-pent-2-enoyl-ACPNAD+ oxidoreductase (A-specific) (EC 1.3.1.9), encoded by HMPREF1416_RS09765.
- 4-methyl-pentanoyl-ACP + H+ + Malonyl-[acyl-carrier protein] → 6-methyl-3-oxo-heptanoyl-ACP + acyl carrier protein + CO2 in the cytoplasm. 4-methyl-pentanoyl-ACPmalonyl-[acyl-carrier-protein] C-acyltransferase (decarboxylating) (EC 2.3.1.41), encoded by HMPREF1416_RS04570 and HMPREF1416_RS09800.
- 6-methyl-3-oxo-heptanoyl-ACP + H+ + NADPH ⇌ 6-methyl-3-hydroxy-heptanoyl-ACP + NADP+ in the cytoplasm. 6-methyl-3-oxo-heptanoyl-ACPNADP+ oxidoreductase (EC 1.1.1.100), encoded by HMPREF1416_RS04580 or HMPREF1416_RS05490.
- 6-methyl-trans-hept-2-enoyl-ACP + H+ + NADH → 6-methyl-heptanoyl-ACP + NAD+ in the cytoplasm. 6-methyl-trans-hept-2-enoyl-ACPNAD+ oxidoreductase (A-specific) (EC 1.3.1.9), encoded by HMPREF1416_RS09765.
- 6-methyl-heptanoyl-ACP + H+ + Malonyl-[acyl-carrier protein] → 8-methyl-3-oxo-nonanoyl-ACP + acyl carrier protein + CO2 in the cytoplasm. 6-methyl-heptanoyl-ACPmalonyl-[acyl-carrier-protein] C-acyltransferase (decarboxylating) (EC 2.3.1.41), encoded by HMPREF1416_RS04570 and HMPREF1416_RS09800.
- 8-methyl-3-oxo-nonanoyl-ACP + H+ + NADPH ⇌ 8-methyl-3-hydroxy-nonanoyl-ACP + NADP+ in the cytoplasm. 8-methyl-3-oxo-nonanoyl-ACPNADP+ oxidoreductase (EC 1.1.1.100), encoded by HMPREF1416_RS04580 or HMPREF1416_RS05490.
- 8-methyl-trans-non-2-enoyl-ACP + H+ + NADH → 8-methyl-nonanoyl-ACP + NAD+ in the cytoplasm. 8-methyl-trans-non-2-enoyl-ACPNAD+ oxidoreductase (A-specific) (EC 1.3.1.9), encoded by HMPREF1416_RS09765.
- 8-methyl-nonanoyl-ACP + H+ + Malonyl-[acyl-carrier protein] → 10-methyl-3-oxo-undecanoyl-ACP + acyl carrier protein + CO2 in the cytoplasm. 8-methyl-nonanoyl-ACPmalonyl-[acyl-carrier-protein] C-acyltransferase (decarboxylating) (EC 2.3.1.41), encoded by HMPREF1416_RS09800 and HMPREF1416_RS04570.
- 10-methyl-3-oxo-undecanoyl-ACP + H+ + NADPH ⇌ 10-methyl-3-hydroxy-undecanoyl-ACP + NADP+ in the cytoplasm. 10-methyl-3-oxo-undecanoyl-ACPNADP+ oxidoreductase (EC 1.1.1.100), encoded by HMPREF1416_RS05490 or HMPREF1416_RS04580.
- Acetyl-ACP + H+ + Malonyl-[acyl-carrier protein] → acyl carrier protein + Acetoacetyl-ACP + CO2 in the cytoplasm. beta-ketoacyl-ACP synthase (EC 2.3.1.41), encoded by HMPREF1416_RS04570 and HMPREF1416_RS09800.
- Acetoacetyl-ACP + H+ + NADPH ⇌ (3R)-3-Hydroxyacyl-[acyl-carrier protein] + NADP+ in the cytoplasm. 3-oxoacyl-[acyl-carrier-protein] reductase (n-C4:0) (EC 1.1.1.100), encoded by HMPREF1416_RS04580 or HMPREF1416_RS05490 or WP_001160858.1.
- (3R)-3-Hydroxyacyl-[acyl-carrier protein] → But-2-enoyl-[acyl-carrier protein] + H2O in the cytoplasm. 3-hydroxyacyl-[acyl-carrier-protein] dehydratase (n-C4:0) (EC 4.2.1.59), no gene assigned.
- But-2-enoyl-[acyl-carrier protein] + H+ + NADH → Butyryl-ACP (n-C4:0ACP) + NAD+ in the cytoplasm. enoyl-[acyl-carrier-protein] reductase (NADH) (n-C4:0) (EC 1.3.1.9), encoded by HMPREF1416_RS09765.
- Butyryl-ACP (n-C4:0ACP) + H+ + Malonyl-[acyl-carrier protein] → 3-Oxohexanoyl-[acyl-carrier protein] + acyl carrier protein + CO2 in the cytoplasm. 3-oxoacyl-[acyl-carrier-protein] synthase (n-C6:0) (EC 2.3.1.41), encoded by HMPREF1416_RS04570 and HMPREF1416_RS09800.
- 3-Oxohexanoyl-[acyl-carrier protein] + H+ + NADPH ⇌ (R)-3-Hydroxyhexanoyl-[acyl-carrier protein] + NADP+ in the cytoplasm. 3-oxoacyl-[acyl-carrier-protein] reductase (n-C6:0) (EC 1.1.1.100), encoded by HMPREF1416_RS04580 or HMPREF1416_RS05490 or WP_001160858.1.
- (R)-3-Hydroxyhexanoyl-[acyl-carrier protein] → H2O + trans-Hex-2-enoyl-[acyl-carrier protein] in the cytoplasm. 3-hydroxyacyl-[acyl-carrier-protein] dehydratase (n-C6:0) (EC 4.2.1.59), no gene assigned.
- H+ + NADH + trans-Hex-2-enoyl-[acyl-carrier protein] → Hexanoyl-ACP (n-C6:0ACP) + NAD+ in the cytoplasm. enoyl-[acyl-carrier-protein] reductase (NADH) (n-C6:0) (EC 1.3.1.9), encoded by HMPREF1416_RS09765.
- H+ + Hexanoyl-ACP (n-C6:0ACP) + Malonyl-[acyl-carrier protein] → 3-Oxooctanoyl-[acyl-carrier protein] + acyl carrier protein + CO2 in the cytoplasm. 3-oxoacyl-[acyl-carrier-protein] synthase (n-C8:0) (EC 2.3.1.41), encoded by HMPREF1416_RS09800 and HMPREF1416_RS04570.
- 3-Oxooctanoyl-[acyl-carrier protein] + H+ + NADPH ⇌ (R)-3-Hydroxyoctanoyl-[acyl-carrier protein] + NADP+ in the cytoplasm. 3-oxoacyl-[acyl-carrier-protein] reductase (n-C8:0) (EC 1.1.1.100), encoded by HMPREF1416_RS05490 or HMPREF1416_RS04580 or WP_001160858.1.
- (R)-3-Hydroxyoctanoyl-[acyl-carrier protein] → H2O + trans-Oct-2-enoyl-[acyl-carrier protein] in the cytoplasm. 3-hydroxyacyl-[acyl-carrier-protein] dehydratase (n-C8:0) (EC 4.2.1.59), no gene assigned.
- H+ + NADH + trans-Oct-2-enoyl-[acyl-carrier protein] → NAD+ + Octanoyl-ACP (n-C8:0ACP) in the cytoplasm. enoyl-[acyl-carrier-protein] reductase (NADH) (n-C8:0) (EC 1.3.1.9), encoded by HMPREF1416_RS09765.
- H+ + Malonyl-[acyl-carrier protein] + Octanoyl-ACP (n-C8:0ACP) → 3-Oxodecanoyl-[acyl-carrier protein] + acyl carrier protein + CO2 in the cytoplasm. 3-oxoacyl-[acyl-carrier-protein] synthase (n-C10:0) (EC 2.3.1.41), encoded by HMPREF1416_RS04570 and HMPREF1416_RS09800.
- 3-Oxodecanoyl-[acyl-carrier protein] + H+ + NADPH ⇌ (R)-3-Hydroxydecanoyl-[acyl-carrier protein] + NADP+ in the cytoplasm. 3-oxoacyl-[acyl-carrier-protein] reductase (n-C10:0) (EC 1.1.1.100), encoded by HMPREF1416_RS04580 or HMPREF1416_RS05490 or WP_001160858.1.
- (R)-3-Hydroxydecanoyl-[acyl-carrier protein] → H2O + trans-Dec-2-enoyl-[acyl-carrier protein] in the cytoplasm. 3-hydroxyacyl-[acyl-carrier-protein] dehydratase (n-C10:0) (EC 4.2.1.59), no gene assigned.
- H+ + NADH + trans-Dec-2-enoyl-[acyl-carrier protein] → Decanoyl-ACP (n-C10:0ACP) + NAD+ in the cytoplasm. enoyl-[acyl-carrier-protein] reductase (NADH) (n-C10:0) (EC 1.3.1.9), encoded by HMPREF1416_RS09765.
- Decanoyl-ACP (n-C10:0ACP) + H+ + Malonyl-[acyl-carrier protein] → 3-Oxododecanoyl-[acyl-carrier protein] + acyl carrier protein + CO2 in the cytoplasm. 3-oxoacyl-[acyl-carrier-protein] synthase (n-C12:0) (EC 2.3.1.41), encoded by HMPREF1416_RS09800 and HMPREF1416_RS04570.
- 3-Oxododecanoyl-[acyl-carrier protein] + H+ + NADPH ⇌ (R)-3-Hydroxydodecanoyl-[acyl-carrier protein] + NADP+ in the cytoplasm. 3-oxoacyl-[acyl-carrier-protein] reductase (n-C12:0) (EC 1.1.1.100), encoded by HMPREF1416_RS05490 or HMPREF1416_RS04580 or WP_001160858.1.
- (R)-3-Hydroxydodecanoyl-[acyl-carrier protein] → H2O + trans-Dodec-2-enoyl-[acyl-carrier protein] in the cytoplasm. 3-hydroxyacyl-[acyl-carrier-protein] dehydratase (n-C12:0) (EC 4.2.1.59), no gene assigned.
- H+ + NADH + trans-Dodec-2-enoyl-[acyl-carrier protein] → Dodecanoyl-ACP (n-C12:0ACP) + NAD+ in the cytoplasm. enoyl-[acyl-carrier-protein] reductase (NADH) (n-C12:0) (EC 1.3.1.9), encoded by HMPREF1416_RS09765.
- Dodecanoyl-ACP (n-C12:0ACP) + H+ + Malonyl-[acyl-carrier protein] → 3-Oxotetradecanoyl-[acyl-carrier protein] + acyl carrier protein + CO2 in the cytoplasm. 3-oxoacyl-[acyl-carrier-protein] synthase (n-C14:0) (EC 2.3.1.41), encoded by HMPREF1416_RS04570 and HMPREF1416_RS09800.
- 3-Oxotetradecanoyl-[acyl-carrier protein] + H+ + NADPH ⇌ (R)-3-Hydroxytetradecanoyl-[acyl-carrier protein] + NADP+ in the cytoplasm. 3-oxoacyl-[acyl-carrier-protein] reductase (n-C14:0) (EC 1.1.1.100), encoded by HMPREF1416_RS05490 or HMPREF1416_RS04580 or WP_001160858.1.
- (R)-3-Hydroxytetradecanoyl-[acyl-carrier protein] → H2O + trans-Tetradec-2-enoyl-[acyl-carrier protein] in the cytoplasm. 3-hydroxyacyl-[acyl-carrier-protein] dehydratase (n-C14:0) (EC 4.2.1.59), no gene assigned.
- H+ + NADH + trans-Tetradec-2-enoyl-[acyl-carrier protein] → Myristoyl-ACP (n-C14:0ACP) + NAD+ in the cytoplasm. enoyl-[acyl-carrier-protein] reductase (NADH) (n-C14:0) (EC 1.3.1.9), encoded by HMPREF1416_RS09765.
- H+ + Malonyl-[acyl-carrier protein] + Myristoyl-ACP (n-C14:0ACP) → 3-Oxohexadecanoyl-[acyl-carrier protein] + acyl carrier protein + CO2 in the cytoplasm. 3-oxoacyl-[acyl-carrier-protein] synthase (n-C16:0) (EC 2.3.1.41), encoded by HMPREF1416_RS09800 and HMPREF1416_RS04570.
- 3-Oxohexadecanoyl-[acyl-carrier protein] + H+ + NADPH ⇌ R-3-hydroxypalmitoyl-[acyl-carrier protein] + NADP+ in the cytoplasm. 3-oxoacyl-[acyl-carrier-protein] reductase (n-C16:0) (EC 1.1.1.100), encoded by HMPREF1416_RS05490 or HMPREF1416_RS04580 or WP_001160858.1.
- R-3-hydroxypalmitoyl-[acyl-carrier protein] → H2O + trans-Hexadec-2-enoyl-[acyl-carrier protein] in the cytoplasm. 3-hydroxyacyl-[acyl-carrier-protein] dehydratase (n-C16:0) (EC 4.2.1.59), no gene assigned.
- H+ + NADH + trans-Hexadec-2-enoyl-[acyl-carrier protein] → NAD+ + Palmitoyl-ACP (n-C16:0ACP) in the cytoplasm. enoyl-[acyl-carrier-protein] reductase (NADH) (n-C16:0) (EC 1.3.1.9), encoded by HMPREF1416_RS09765.
- H+ + Malonyl-[acyl-carrier protein] + Palmitoyl-ACP (n-C16:0ACP) → 3-Oxooctadecanoyl-[acyl-carrier protein] + acyl carrier protein + CO2 in the cytoplasm. 3-oxoacyl-[acyl-carrier-protein] synthase (n-C18:0) (EC 2.3.1.41), encoded by HMPREF1416_RS04570 and HMPREF1416_RS09800.
- 3-Oxooctadecanoyl-[acyl-carrier protein] + H+ + NADPH ⇌ (R)-3-Hydroxyoctadecanoyl-[acyl-carrier protein] + NADP+ in the cytoplasm. 3-oxoacyl-[acyl-carrier-protein] reductase (n-C18:0) (EC 1.1.1.100), encoded by HMPREF1416_RS05490 or HMPREF1416_RS04580.
- (R)-3-Hydroxyoctadecanoyl-[acyl-carrier protein] → H2O + trans-octadec-2-enoyl-[acyl-carrier protein] in the cytoplasm. 3-hydroxyacyl-[acyl-carrier-protein] dehydratase (n-C18:0) (EC 4.2.1.59), no gene assigned.
- H+ + NADH + trans-octadec-2-enoyl-[acyl-carrier protein] → NAD+ + Octadecanoyl-ACP (n-C18:0ACP) in the cytoplasm. enoyl-[acyl-carrier-protein] reductase (NADH) (n-C18:0) (EC 1.3.1.9), encoded by HMPREF1416_RS09765.
- 3-Oxostearoyl-ACP + H+ + NADPH → 3-Hydroxystearoyl-ACP + NADP+ in the cytoplasm. Fatty Acid Synthase Polyunsaturated Fatty Acid Biosynthesis (EC 2.3.1.85), encoded by WP_001160858.1.